2-Acyl-sn-glycero-3-phosphoethanolamine (N-C16:0) metabolism (SMP0701316)

Organism: Mitsuokella jalaludinii
Category: Metabolite Pathway / Metabolic
Propagated by homology from SMP0653518

Description
The metabolism of 1-Acyl-sn-glycero-3-phosphoethanolamine compounds represents a tightly coordinated sequence of biosynthetic and degradative processes that connect lipid metabolism with central carbon pathways such as glycolysis. The pathway typically begins with the formation of glycerol 3-phosphate, generated through the NADPH-dependent reduction of dihydroxyacetone phosphate (DHAP) by glycerol-3-phosphate dehydrogenase, linking the lipid pathway to glycolytic intermediates. This glycerol 3-phosphate then serves as a foundational scaffold for phospholipid biosynthesis. In the first acylation step, glycerol-3-phosphate acyltransferase transfers an acyl group from a corresponding acyl-CoA (such as lauroyl-, myristoyl-, or palmitoyl-CoA) to the sn-1 position, producing a lysophosphatidic acid (LysoPA) species. A second acyl chain, typically unsaturated, is added at the sn-2 position by 1-acylglycerol-3-phosphate O-acyltransferase, forming a fully acylated phosphatidic acid (PA). This PA is then activated by CDP-diglyceride synthetase using cytidine triphosphate (CTP) to yield CDP-diacylglycerol (CDP-DG), a key intermediate in the biosynthesis of phospholipids. Through the action of phosphatidylserine synthase, L-serine is incorporated to form phosphatidylserine (PS), which is subsequently decarboxylated by phosphatidylserine decarboxylase to produce phosphatidylethanolamine (PE). This PE can then undergo N-acylation of its ethanolamine headgroup, catalyzed by phospholipase A1, which transfers an additional acyl group (often saturated) from an acyl-CoA to form 1-Acyl-sn-glycero-3-phosphoethanolamine (N-acyl-PE). At this point, the N-acyl-PE molecule may function as a membrane-associated signaling or structural lipid. However, it can also be routed back into central metabolism. Glycerophosphoryl diester phosphodiesterase hydrolyzes the compound to yield 1-acyl-sn-glycerol 3-phosphate, ethanolamine, and a proton. The liberated ethanolamine is further catabolized by ethanolamine ammonia-lyase, which converts it into acetaldehyde and ammonia. Acetaldehyde is then oxidized by acetaldehyde dehydrogenase in the presence of NAD⁺ and Coenzyme A to form acetyl-CoA, a core metabolic intermediate that feeds directly into the TCA cycle or glycolysis via the acetyl-CoA.